One subsystem of Clostridium_beijerincki_beijerinckii_NCIMB_8052_SEED_model (yw595/SEED), a genome-scale metabolic model of Clostridium beijerinckii NCIMB 8052: 11 reactions and 10 genes.

1. ADPribose ribophosphohydrolase, EC 3.6.1.13
   H2O + ADPribose => AMP + ribose-5-phosphate  (cytosol)
   Genes: peg.2512

2. L-aspartate oxidase, EC 1.4.3.16
   O2 + L-Aspartate => H2O2 + H+ + Iminoaspartate  (cytosol)
   Genes: peg.787

3. quinolinate synthase, EC 2.5.1.72
   Glycerone-phosphate + Iminoaspartate => 2 H2O + Phosphate + H+ + Quinolinate  (cytosol)
   Genes: peg.786

4. Nicotinate-nucleotide:pyrophosphate phosphoribosyltransferase, EC 2.4.2.19
   2 H+ + PRPP + Quinolinate => CO2 + PPi + Nicotinate ribonucleotide  (cytosol)
   Genes: peg.788

5. ATP:nicotinamide-nucleotide adenylyltransferase, EC 2.7.7.18
   ATP + Nicotinate ribonucleotide <=> PPi + Deamido-NAD  (cytosol)
   Genes: peg.511

6. Deamino-NAD+:ammonia ligase (AMP-forming), EC 6.3.1.5, 6.3.5.1
   ATP + NH3 + Deamido-NAD => NAD + PPi + AMP  (cytosol)
   Genes: peg.1038

7. Deamido-NAD+:L-glutamine amido-ligase (AMP-forming), EC 6.3.5.1
   H2O + ATP + L-Glutamine + Deamido-NAD => NAD + PPi + AMP + L-Glutamate  (cytosol)
   Genes: peg.1038

8. Nicotinate D-ribonucleotide:pyrophosphate phosphoribosyltransferase, EC 2.4.2.11
   PPi + Nicotinate ribonucleotide <=> H+ + PRPP + Niacin  (cytosol)
   Genes: peg.1328

9. Nicotinamide-nucleotide:pyrophosphate, EC 2.4.2.12
   PPi + Nicotinamide ribonucleotide <=> H+ + PRPP + Nicotinamide  (cytosol)
   Genes: peg.2056

10. Nicotinamide amidohydrolase, EC 3.5.1.19, 3.5.1.4
   H2O + Nicotinamide => NH3 + Niacin  (cytosol)
   Genes: peg.2055

11. ATP:NAD+ 2'-phosphotransferase, EC 2.7.1.23
   ATP + NAD <=> NADP + ADP  (cytosol)
   Genes: peg.1690

Genes: peg.2512, peg.786, peg.511, peg.2055, peg.1328, peg.788, peg.1038, peg.787, peg.1690, peg.2056

Subsystem: NAD and NADP cofactor biosynthesis global